One subsystem of 1816695.3 (emmamglass/ProbioticsAndWomensHealth), a genome-scale metabolic model of Bacillus tuaregi: 17 reactions and 17 genes.
The model file names no subsystems; reactions are grouped by the subsystem or pathway that their identifiers have in BiGG, VMH, KEGG or MetaCyc, so a group may be only a fragment of its pathway.
Identifiers like fva:FV113G1_34140 are KEGG genes, often of other species, which seem to stand in for this genome's matching genes.

1. Gtp 8,9-Hydrolase, EC 3.5.4.16
   H2O + GTP -> Formamidopyrimidine nucleoside triphosphate + H+  (cytosol)
   Genes: fva:FV113G1_34140 or bmet:BMMGA3_10780

2. Formamidopyrimidine Nucleoside Triphosphate Amidohydrolase, EC 3.5.4.16
   H2O + Formamidopyrimidine nucleoside triphosphate <-> 2,5-Diaminopyrimidine nucleoside triphosphate + Formate + H+  (cytosol)
   Genes: fva:FV113G1_34140 or bmet:BMMGA3_10780

3. 2,5-Diaminopyrimidine Nucleoside Triphosphate Mutase, EC 3.5.4.16
   2,5-Diaminopyrimidine nucleoside triphosphate <-> 2,5-Diamino-6-(5'-triphosphoryl-3',4'-trihydroxy-2'-oxopentyl)- amino-4-oxopyrimidine  (cytosol)
   Genes: fva:FV113G1_34140 or bmet:BMMGA3_10780

4. 2-Amino-4-Hydroxy-6-(Erythro-1,2,3-Trihydroxypropyl) Dihydropteridine Triphosphate Hydrolase, EC 3.5.4.16
   2,5-Diamino-6-(5'-triphosphoryl-3',4'-trihydroxy-2'-oxopentyl)- amino-4-oxopyrimidine -> 7,8-Dihydroneopterin 3'-triphosphate + H2O  (cytosol)
   Genes: fva:FV113G1_34140 or bmet:BMMGA3_10780

5. 2-Amino-4-Hydroxy-6-(Erythro-1,2,3-Trihydroxypropyl) Dihydropteridine Triphosphate Phosphohydrolase (Alkaline Optimum), EC 3.1.3.1
   3 H2O + 7,8-Dihydroneopterin 3'-triphosphate -> Dihydroneopterin + 3 Phosphate + 2 H+  (cytosol)
   Genes: llm:llmg_1854 or ntm:BTDUT50_00175

6. Dihydroneopterin Aldolase, EC 4.1.2.25
   Dihydroneopterin <-> Glycolaldehyde + 6-hydroxymethyl dihydropterin  (cytosol)
   Genes: bsj:UP17_00430

7. 2-amino-4-hydroxy-6-hydroxymethyldihydropteridine diphosphokinase, EC 2.7.6.3
   6-hydroxymethyl dihydropterin + ATP <-> 2-Amino-4-hydroxy-6-hydroxymethyl-7-8-dihydropteridinediphosphate + AMP + 2 H+  (cytosol)
   Genes: bon:A361_00475

8. (2-amino-4-hydroxy-7,8-dihydropteridin-6-yl)methyl-diphosphate:4-aminobenzoate 2-amino-4-hydroxydihydropteridine-6-methenyltransferase, EC 2.5.1.15
   ABEE + 2-Amino-4-hydroxy-6-hydroxymethyl-7-8-dihydropteridinediphosphate -> PPi + Dihydropteroate  (cytosol)
   Genes: gst:HW35_10390

9. 7,8-dihydrofolate synthetase, EC 6.3.2.12, 6.3.2.17
   Dihydropteroate + ATP + L-Glutamate -> ADP + Phosphate + H+ + Dihydrofolate  (cytosol)
   Genes: baci:B1NLA3E_16765

10. 2-Amino-4-hydroxy-6-hydroxymethyl-7,8-dihydropteridine:4-, EC 2.5.1.15
   ABEE + 6-hydroxymethyl dihydropterin <-> H2O + Dihydropteroate  (cytosol)
   Genes: gst:HW35_10390

11. Dihydroneopterin triphosphate pyrophosphatase, EC 3.6.1.-, 3.6.1.67
   H2O + 7,8-Dihydroneopterin 3'-triphosphate -> Dihydroneopterin phosphate + PPi + H+  (cytosol)
   Genes: hpaz:K756_02040

12. 2-Amino-4-Hydroxy-6-(Erythro-1,2,3-Trihydroxypropyl) Dihydropteridine Triphosphate Lyase, EC 4.2.3.12
   7,8-Dihydroneopterin 3'-triphosphate <-> 6-Pyruvoyltetrahydropterin + Triphosphate  (cytosol)
   Genes: bmet:BMMGA3_09075

13. 7,8-Dihydroneopterin 3'-Triphosphate Acetaldehyde-Lyase (6-Carboxy-5,6,7,8-Tetrahydropterin And Triphosphate-Forming), EC 4.1.2.50
   H2O + 7,8-Dihydroneopterin 3'-triphosphate <-> 2-amino-4-oxo-3,4,5,6,7,8-hexahydropteridine-6-carboxylate + H+ + Acetaldehyde + Triphosphate  (cytosol)
   Genes: bmet:BMMGA3_09075

14. Aminodeoxychorismate Synthase, EC 2.6.1.85
   L-Glutamine + Chorismate <-> ADC + L-Glutamate  (cytosol)
   Genes: lyg:C1N55_11005 or nmk:CHR53_13605

15. Aminodeoxychorismate Lyase, EC 4.1.3.38
   ADC -> ABEE + Pyruvate + H+  (cytosol)
   Genes: nmk:CHR53_13605

16. 7-carboxy-7-carbaguanine:ammonia ligase (ADP-forming), EC 6.3.4.20
   2-amino-4-oxo-4,7-dihydro-3H-pyrrolo[2,3-d]pyrimidine-5-carboxylate + ATP + NH3 -> 7-Cyano-7-deazaguanine + H2O + ADP + Phosphate + H+  (cytosol)
   Genes: gst:HW35_01385

17. Molybdenum Cofactor Biosynthesis Protein 1, EC 4.1.99.18
   H2O + GTP -> 8-amino-2,12,12-trihydroxy-4,4a,5a,6,9,10,11,11a,12,12a-decahydro-[1,3,2]dioxaphosphinino[4',5':5,6]pyrano[3,2-g]pteridine 2-oxide + PPi + H+  (cytosol)
   Genes: halh:HTSR_0779 or mif:Metin_0641 or bacq:DOE78_06435 or csb:CLSA_c26440

Genes: fva:FV113G1_34140, bmet:BMMGA3_10780, llm:llmg_1854, ntm:BTDUT50_00175, lyg:C1N55_11005, nmk:CHR53_13605, gst:HW35_01385, halh:HTSR_0779, mif:Metin_0641, bacq:DOE78_06435, csb:CLSA_c26440, hpaz:K756_02040, baci:B1NLA3E_16765, bon:A361_00475, bsj:UP17_00430, bmet:BMMGA3_09075, gst:HW35_10390

Subsystem: Folate biosynthesis